Pyrimidine metabolism in an organism or community that the file does not name
Subsystem of P3_A12 (Mvgnu/glyclact), a genome-scale metabolic model of an organism or community that the file does not name. It holds 3 reactions and 1 gene.
The model file names no subsystems; reactions are grouped by the subsystem or pathway that their identifiers have in BiGG, VMH, KEGG or MetaCyc, so a group may be only a fragment of its pathway.

reaction | equation | compartment | EC | gene rule | PMID
ITP:cytidine 5'-phosphotransferase | Cytidine + ITP -> CMP + H+ + IDP | cytosol | 2.7.1.48 | GMKJHAEL_00830 | -
Thymidylate synthase (FAD dependent) | DUMP + H+ + 5,10-Methylenetetrahydrofolate + Nicotinamide adenine dinucleotide phosphate - reduced -> DTMP + Nicotinamide adenine dinucleotide phosphate + 5,6,7,8-Tetrahydrofolate | cytosol | 2.1.1.148 | - | -
Uridine kinase (ITP:Uridine) | ITP + Uridine -> H+ + IDP + UMP | cytosol | 2.7.1.48 | GMKJHAEL_00830 | -